One subsystem of Oscillatoria-nigro-viridis (paromita98/RECONSTRUCTION-OF-GENOME-SCALE-METABOLIC-MODEL), a genome-scale metabolic model of an organism or community that the file does not name: 17 reactions and 6 genes.

- NAD + L-Malate <=> H+ + NADH + Oxaloacetate in the cytosol. (S)-malate:NAD+ oxidoreductase (EC 1.1.1.37), encoded by NC_019729_1_5493174_5493995. KEGG R00342; MetaNetX MNXR101439.
- 2-Oxoglutarate + L-Aspartate <=> L-Glutamate + Oxaloacetate in the cytosol. L-Aspartate:2-oxoglutarate aminotransferase (EC 2.6.1.1), encoded by NC_019729_1_1965536_1966696. KEGG R00355; MetaNetX MNXR96079.
- 2-Oxoglutarate + L-Phenylalanine <=> L-Glutamate + Phenylpyruvate in the cytosol. L-Phenylalanine:2-oxoglutarate aminotransferase (EC 2.6.1.1, 2.6.1.57, 2.6.1.27), encoded by NC_019729_1_1965536_1966696 or NC_019729_1_4043590_4044735. MetaNetX MNXR102631.
- 2-Oxoglutarate + L-Tyrosine <=> L-Glutamate + p-hydroxyphenylpyruvate in the cytosol. L-Tyrosine:2-oxoglutarate aminotransferase (EC 2.6.1.1), encoded by NC_019729_1_1965536_1966696 or NC_019729_1_4043590_4044735. KEGG R00734; MetaNetX MNXR105000.
- 2-Oxoglutarate + L-Cysteine <=> L-Glutamate + Mercaptopyruvate in the cytosol. L-Cysteine:2-oxoglutarate aminotransferase (EC 2.6.1.1), encoded by NC_019729_1_1965536_1966696 or NC_019729_1_7356556_7355411. KEGG R00895, R00896; MetaNetX MNXR96990.
- 2-Oxoglutarate + L-Cysteate <=> L-Glutamate + 3-Sulfopyruvate in the cytosol. L-Cysteate:2-oxoglutarate aminotransferase (EC 2.6.1.1), encoded by NC_019729_1_1965536_1966696. KEGG R02433; MetaNetX MNXR95161.
- 2-Oxoglutarate + 3-Sulfinoalanine <=> L-Glutamate + 3-Sulfinopyruvate in the cytosol. 3-Sulfino-L-alanine:2-oxoglutarate aminotransferase (EC 2.6.1.1), encoded by NC_019729_1_1965536_1966696. KEGG R02619; MetaNetX MNXR107620.
- 2-Oxoglutarate + (2S,4R)-2-amino-4-hydroxypentanedioate <=> L-Glutamate + (2R)-2-hydroxy-4-oxopentanedioate in the cytosol. L-erythro-4-Hydroxyglutamate:2-oxoglutarate aminotransferase (EC 2.6.1.1), encoded by NC_019729_1_1965536_1966696.
- L-Malate <=> H2O + Fumarate in the cytosol. (S)-malate hydro-lyase (fumarate-forming) (EC 4.2.1.2), encoded by NC_019729_1_2563492_2564862. KEGG R01082; MetaNetX MNXR99705.
- Fumarate + Menaquinol 8 => Succinate + Menaquinone 8 in the cytosol. fumarate reductase (EC 1.3.5.1), no gene assigned.
- ATP + CoA + Succinate <=> Phosphate + ADP + Succinyl-CoA in the cytosol. Succinate:CoA ligase (ADP-forming) (EC 6.2.1.5), no gene assigned. KEGG R00405; MetaNetX MNXR104635.
- Succinate + Ubiquinone-8 => Fumarate + Ubiquinol-8 in the cytosol. fumarate reductase complex (i.e. FRD, involved in anaerobic respiration, repressed in aerobic respiration) (EC 1.3.5.1), encoded by NC_019729_1_870793_869066.
- Fumarate + 2-Demethylmenaquinol 8 => Succinate + 2-Demethylmenaquinone 8 in the cytosol. fumarate reductase (EC 1.3.5.1), no gene assigned.
- Succinate + Ubiquinone-6 => Fumarate + Ubiquinol-6 in the cytosol. Succinic dehydrogenase (EC 1.3.5.1), encoded by NC_019729_1_870793_869066.
- Fumarate [cytosol] + mql7 [extracellular space] <=> Succinate [cytosol] + Menaquinone 7 [extracellular space]. succinate dehydrogenase (menaquinol 7:0 proton) (EC 1.3.5.1), no gene assigned.
- Fumarate [cytosol] + methymenaquinol 7 [extracellular space] => Succinate [cytosol] + methylmenaquinone 7 [extracellular space]. succinate dehydrogenase (methylmenaquinol 7: 0proton) (EC 1.3.5.1), no gene assigned.
- H+ + ATP + CoA + Itaconate <=> Phosphate + ADP + Itaconyl-CoA in the cytosol. Itaconate:CoA ligase (ADP-forming) (EC 6.2.1.5), no gene assigned. KEGG R02404; MetaNetX MNXR100884.

Subsystem: TCA cycle VIII (Chlamydia)